EMBL GEMs Bacteroides graminisolvens DSM 19988 JCM 15093: Tyrosine, Tryptophan, and Phenylalanine Metabolism
Organism: Bacteroides graminisolvens DSM 19988 JCM 15093
23 reactions and 25 genes.
The model file names no subsystems; reactions are grouped by the subsystem or pathway that their identifiers have in BiGG, VMH, KEGG or MetaCyc, so a group may be only a fragment of its pathway.

1. 3-deoxy-D-arabino-heptulosonate 7-phosphate synthetase, EC 2.5.1.54
   D-Erythrose 4-phosphate + H2O + Phosphoenolpyruvate -> 2-Dehydro-3-deoxy-D-arabino-heptonate 7-phosphate + Phosphate  (cytosol)
   Genes: WP_024996648.1

2. 3-dehydroquinate synthase, EC 4.2.3.4
   2-Dehydro-3-deoxy-D-arabino-heptonate 7-phosphate -> 3-Dehydroquinate + Phosphate  (cytosol)
   Genes: WP_024995238.1 or WP_024995419.1

3. 3-dehydroquinate dehydratase, irreversible, EC 4.2.1.10
   3-Dehydroquinate -> 3-Dehydroshikimate + H2O  (cytosol)
   Genes: WP_024996046.1

4. Shikimate dehydrogenase, EC 1.1.1.282
   3-Dehydroshikimate + H+ + NADPH <-> NADP+ + Shikimate  (cytosol)
   Genes: WP_024996293.1

5. Shikimate kinase, EC 2.7.1.71
   ATP + Shikimate -> ADP + H+ + Shikimate 5-phosphate  (cytosol)
   Genes: WP_024995419.1

6. 3-phosphoshikimate 1-carboxyvinyltransferase, EC 2.5.1.19
   Phosphoenolpyruvate + Shikimate 5-phosphate <-> 5-O-(1-Carboxyvinyl)-3-phosphoshikimate + Phosphate  (cytosol)
   Genes: WP_027317809.1

7. Chorismate synthase, EC 4.2.3.5
   5-O-(1-Carboxyvinyl)-3-phosphoshikimate -> Chorismate + Phosphate  (cytosol)
   Genes: WP_024997478.1

8. Anthranilate synthase, EC 4.1.3.27
   Chorismate + L-Glutamine -> Anthranilate + L-Glutamate + H+ + Pyruvate  (cytosol)
   Genes: WP_024995620.1 or WP_024995621.1 or WP_081698303.1 or (WP_024995620.1 and WP_024995621.1)

9. Anthranilate phosphoribosyltransferase, EC 2.4.2.18
   Anthranilate + 5-Phospho-alpha-D-ribose 1-diphosphate -> Diphosphate + N-(5-Phospho-D-ribosyl)anthranilate  (cytosol)
   Genes: WP_024995620.1 or WP_024995621.1 or WP_024995622.1

10. Phosphoribosylanthranilate isomerase (irreversible), EC 5.3.1.24
   N-(5-Phospho-D-ribosyl)anthranilate -> 1-(2-Carboxyphenylamino)-1-deoxy-D-ribulose 5-phosphate  (cytosol)
   Genes: WP_024995624.1

11. Indole-3-glycerol-phosphate synthase, EC 4.1.1.48
   1-(2-Carboxyphenylamino)-1-deoxy-D-ribulose 5-phosphate + H+ -> C'-(3-Indolyl)-glycerol 3-phosphate + CO2 + H2O  (cytosol)
   Genes: WP_024995623.1

12. Tryptophan synthase (indoleglycerol phosphate), EC 4.2.1.20
   C'-(3-Indolyl)-glycerol 3-phosphate + L-Serine -> Glyceraldehyde 3-phosphate + H2O + L-Tryptophan  (cytosol)
   Genes: WP_024995625.1 or (WP_024995625.1 and WP_024996400.1) or (WP_024995625.1 and WP_027318307.1)

13. Tryptophan synthase (indoleglycerol phosphate), EC 4.2.1.20
   C'-(3-Indolyl)-glycerol 3-phosphate -> Glyceraldehyde 3-phosphate + Indole  (cytosol)
   Genes: WP_024995625.1

14. Tryptophan synthase (indole), EC 4.2.1.20
   Indole + L-Serine -> H2O + L-Tryptophan  (cytosol)
   Genes: WP_024996400.1 or WP_027318307.1

15. Phenylalanine transaminase, EC 2.6.1.9
   2-Oxoglutarate + L-Phenylalanine <-> L-Glutamate + Phenylpyruvate  (cytosol)
   Genes: WP_024995243.1 or WP_024996647.1 or WP_027318304.1

16. Tyrosine transaminase, EC 2.6.1.1, 2.6.1.5, 2.6.1.57
   2-Oxoglutarate + L-Tyrosine <-> 3-(4-Hydroxyphenyl)pyruvate + L-Glutamate  (cytosol)
   Genes: WP_024995243.1 or WP_024996647.1 or WP_027318304.1

17. Indolepyruvate ferredoxin oxidoreductase (hydroxyphenylpyvurate)
   3-(4-Hydroxyphenyl)pyruvate + CoA + Ferredoxin (oxidized form 4:2) <-> CO2 + H+ + 4 Hydroxyphenylacetyl CoA C29H42N7O18P3S + Ferredoxin (reduced form 4:2)  (cytosol)
   Genes: WP_024996721.1 and WP_024996722.1 and WP_024996723.1 and WP_081698286.1

18. Indolepyruvate ferredoxin oxidoreductase (phenylpyvurate)
   CoA + Phenylpyruvate + Ferredoxin (oxidized form 4:2) <-> CO2 + H+ + Phenylacetyl-CoA + Ferredoxin (reduced form 4:2)  (cytosol)
   Genes: WP_024996721.1 and WP_024996722.1 and WP_024996723.1 and WP_081698286.1

19. Indolepyruvate ferredoxin oxidoreductase
   CoA + Indolepyruvate + Ferredoxin (oxidized form 4:2) <-> CO2 + H+ + Ferredoxin (reduced form 4:2) + S-2-(indol-3-yl)acetyl-CoA  (cytosol)
   Genes: WP_024996721.1 and WP_024996722.1 and WP_024996723.1 and WP_081698286.1

20. Chorismate mutase, EC 5.4.99.5
   Chorismate -> Prephenate  (cytosol)
   Genes: WP_024996646.1 or WP_024996648.1 or WP_024996649.1

21. Prephenate dehydrogenase, EC 1.3.1.12
   NAD+ + Prephenate -> 3-(4-Hydroxyphenyl)pyruvate + CO2 + NADH  (cytosol)
   Genes: WP_024996649.1

22. Prephenate dehydratase, EC 4.2.1.91
   H+ + Prephenate -> CO2 + H2O + Phenylpyruvate  (cytosol)
   Genes: WP_024996646.1

23. Indole 3 pyruvate decarboxylase, EC 4.1.1.74
   H+ + Indolepyruvate <-> CO2 + Indole 3 acetaldehyde  (cytosol)

Genes: WP_024995620.1, WP_024995621.1, WP_024995622.1, WP_081698303.1, WP_024996646.1, WP_024996648.1, WP_024996649.1, WP_024997478.1, WP_024995238.1, WP_024995419.1, WP_024996046.1, WP_024995623.1, WP_024996721.1, WP_024996722.1, WP_024996723.1, WP_081698286.1, WP_024995243.1, WP_024996647.1, WP_027318304.1, WP_024995624.1, WP_027317809.1, WP_024996293.1, WP_024995625.1, WP_024996400.1, WP_027318307.1